One subsystem of KBase model GCF_000648515.1, a genome-scale metabolic model of Citrobacter freundii CFNIH1: 15 reactions and 18 genes.
The model file names no subsystems; reactions are grouped by the subsystem or pathway that their identifiers have in BiGG, VMH, KEGG or MetaCyc, so a group may be only a fragment of its pathway.

reaction | equation | compartment | EC | gene rule | PMID
2-phenylacetamide amidohydrolase | H2O + H+ + 2-Phenylacetamide <=> NH3 + PACT | cytosol | 3.5.1.4 | CFNIH1_RS10665 and CFNIH1_RS13120 | -
acetaldehyde:NAD+ oxidoreductase (CoA-acetylating) | NAD + CoA + Acetaldehyde <=> NADH + Acetyl-CoA + H+ | cytosol | 1.2.1.10 | CFNIH1_RS23310 and CFNIH1_RS19075 | -
3-(2-hydroxyphenyl)propanoate,NADH2:oxygen oxidoreductase(3-hydroxylating) | NADH + O2 + H+ + Melilotate => H2O + NAD + 2,3-Dihydroxyphenylpropanoate | cytosol | 1.14.13.4 | CFNIH1_RS11660 | -
3-(cis-5,6-dihydroxycyclohexa-1,3-dien-1-yl)propanoate:NAD+ oxidoreductase | NAD + cis-3-(3-carboxyethyl)-3,5-cyclohexadiene-1,2-diol <=> NADH + H+ + 2,3-Dihydroxyphenylpropanoate | cytosol | 1.3.1.87 | CFNIH1_RS23760 | -
trans-Cinnamate,NADH:oxygen oxidoreductase (2,3-hydroxylating) | NADH + O2 + H+ + (E)-Cinnamate => NAD + cis-3-(3-Carboxyethenyl)-3,5-cyclohexadiene-1,2-diol | cytosol | 1.14.12.19 | CFNIH1_RS23745 or CFNIH1_RS23750 | -
(2E)-3-(cis-5,6-dihydroxycyclohexa-1,3-dien-1-yl)prop-2-enoate:NAD+ oxidoreductase | NAD + cis-3-(3-Carboxyethenyl)-3,5-cyclohexadiene-1,2-diol <=> NADH + H+ + 2,3-dihydroxicinnamic acid | cytosol | 1.3.1.87 | CFNIH1_RS23760 | -
3-phenylpropanoate,NADH:oxygen oxidoreductase (2,3-hydroxylating) | NADH + O2 + H+ + Phenylpropanoate => NAD + cis-3-(3-carboxyethyl)-3,5-cyclohexadiene-1,2-diol | cytosol | 1.14.12.19 | CFNIH1_RS23745 or CFNIH1_RS23750 or (CFNIH1_RS23755 and CFNIH1_RS23765) | -
2-Hydroxy-6-oxonona-2,4-diene-1,9-dioate succinylhydrolase | H2O + 2-Hydroxy-6-oxonona-2,4-diene-1,9-dioate => Succinate + H+ + Oxopent-4-enoate | cytosol | 3.7.1.-, 3.7.1.14 | CFNIH1_RS11670 | -
2-oxopent-4-enoate hydratase | H2O + Oxopent-4-enoate => 4-Hydroxy-2-oxovalerate | cytosol | 4.2.1.80 | CFNIH1_RS11675 | -
4-hydroxy-2-oxopentanoate pyruvate-lyase (acetaldehyde-forming) | Pyruvate + Acetaldehyde <=> 4-Hydroxy-2-oxovalerate | cytosol | 4.1.3.39 | CFNIH1_RS11685 | -
2-hydroxy-6-ketononotrienedioate hydrolase | H2O + 2-Hydroxy-6-ketononatrienedioate => H+ + Fumarate + Oxopent-4-enoate | cytosol | 3.7.1.-, 3.7.1.14 | CFNIH1_RS11670 | -
(S)-3-hydroxyacyl-CoA:NAD+ oxidoreductase | NAD + 4 H+ + (3S)-3-Hydroxyadipyl-CoA <=> NADH + 3-Oxoadipyl-CoA | cytosol | 1.1.1.157, 1.1.1.35 | CFNIH1_RS03585 and CFNIH1_RS17625 and CFNIH1_RS22855 | -
(2E)-3-(3-hydroxyphenyl)prop-2-enoate,NADH:oxygen oxidoreductase (2-hydroxylating) | NADH + O2 + H+ + 3-Coumaric acid => H2O + NAD + 2,3-dihydroxicinnamic acid | cytosol | 1.14.13.127 | CFNIH1_RS11660 | -
3-(3-hydroxyphenyl)propanoate,NADH:oxygen oxidoreductase (2-hydroxylating) | NADH + O2 + H+ + Dihydro-3-coumaric acid => H2O + NAD + 2,3-Dihydroxyphenylpropanoate | cytosol | 1.14.13.127 | CFNIH1_RS11660 | -
L-Phenylalanine:2-oxoglutarate aminotransferase | 2-Oxoglutarate + L-Phenylalanine <=> L-Glutamate + Phenylpyruvate | cytosol | 2.6.1.1, 2.6.1.5, 2.6.1.57 | CFNIH1_RS07835 or CFNIH1_RS21025 | -

Genes: CFNIH1_RS23760, CFNIH1_RS10665, CFNIH1_RS13120, CFNIH1_RS23310, CFNIH1_RS19075, CFNIH1_RS11660, CFNIH1_RS23745, CFNIH1_RS23750, CFNIH1_RS23755, CFNIH1_RS23765, CFNIH1_RS11670, CFNIH1_RS03585, CFNIH1_RS17625, CFNIH1_RS22855, CFNIH1_RS11685, CFNIH1_RS11675, CFNIH1_RS07835, CFNIH1_RS21025

Subsystem: Phenylalanine metabolism